One subsystem of AGORA2 Streptococcus pneumoniae GA41301, a genome-scale metabolic model of Streptococcus pneumoniae GA41301, version 2.01: 11 reactions and 9 genes.

reaction | equation | compartment | EC | gene rule | PMID
adenylsuccinate lyase | N6-(1,2-Dicarboxyethyl)-AMP <-> AMP + Fumarate | cytosol | 4.3.2.2 | SPAR68_RS04180 | -
adenylosuccinate lyase | (S)-2-[5-Amino-1-(5-phospho-D-ribosyl)imidazole-4-carboxamido]succinate <-> 5-Amino-1-(5-Phospho-D-ribosyl)imidazole-4-carboxamide + Fumarate | cytosol | 4.3.2.2 | SPAR68_RS04180 | -
Phosphoribosylaminoimidazolecarboxamide Formyltransferase | 10-Formyltetrahydrofolate + 5-Amino-1-(5-Phospho-D-ribosyl)imidazole-4-carboxamide <-> 5-Formamido-1-(5-phospho-D-ribosyl)imidazole-4-carboxamide + 5,6,7,8-Tetrahydrofolate | cytosol | 2.1.2.3 | 760809.3.113_12.peg | -
IMP Cyclohydrolase | H2O + IMP <-> 5-Formamido-1-(5-phospho-D-ribosyl)imidazole-4-carboxamide | cytosol | 2.1.2.3, 3.5.4.10 | 760809.3.113_12.peg | -
Glutamine Phosphoribosyldiphosphate Amidotransferase | L-glutamine + H2O + 5-Phospho-alpha-D-ribose 1-diphosphate -> L-glutamate + Diphosphate + 5-Phospho-beta-D-ribosylamine | cytosol | 2.4.2.14 | 760809.3.109.peg | -
phosphoribosylglycinamide synthetase | ATP + Glycine + 5-Phospho-beta-D-ribosylamine -> ADP + N1-(5-Phospho-D-ribosyl)glycinamide + H+ + phosphate | cytosol | 6.3.4.13 | 760809.3.114.peg | -
phosphoribosylglycinamide formyltransferase, irreversible | 10-Formyltetrahydrofolate + N1-(5-Phospho-D-ribosyl)glycinamide -> N2-Formyl-N1-(5-phospho-D-ribosyl)glycinamide + H+ + 5,6,7,8-Tetrahydrofolate | cytosol | 2.1.2.2 | 760809.3.111_3.peg | -
Phosphoribosylformylglycinamidine Synthase | ATP + N2-Formyl-N1-(5-phospho-D-ribosyl)glycinamide + L-glutamine + H2O -> ADP + 2-(Formamido)-N1-(5-phospho-D-ribosyl)acetamidine + L-glutamate + H+ + phosphate | cytosol | 6.3.5.3 | 760809.3.108_5_6.peg or 760809.3.108_5_6.peg | -
phosphoribosylaminoimidazole synthase | ATP + 2-(Formamido)-N1-(5-phospho-D-ribosyl)acetamidine -> ADP + 5-amino-1-(5-phospho-D-ribosyl)imidazole + 2 H+ + phosphate | cytosol | 6.3.3.1 | 760809.3.110_8.peg | -
Phosphoribosylaminoimidazole carboxylase | 5-amino-1-(5-phospho-D-ribosyl)imidazole + ATP + Bicarbonate -> 5-amino-1-(5-phospho-D-ribosyl)imidazole-4-carboxylate + ADP + H+ + phosphate | cytosol | 4.1.1.21 | 760809.3.117_9.peg | -
phosphoribosylaminoimidazolesuccinocarboxamide synthase | 5-amino-1-(5-phospho-D-ribosyl)imidazole-4-carboxylate + L-aspartate + ATP -> (S)-2-[5-Amino-1-(5-phospho-D-ribosyl)imidazole-4-carboxamido]succinate + ADP + H+ + phosphate | cytosol | 6.3.2.6 | 760809.3.106_10.peg | -

Subsystem: Purine synthesis